One subsystem of Model Exported from COBRA Toolbox (emilpaulitz/PCM), a genome-scale metabolic model of an organism or community that the file does not name: 6 reactions and 1 gene.

1. L-arginine amidinohydrolase, EC 3.5.3.1
   H2O, water + L-Arginine + 0.00931979 prot_Q9ZPF5 => L-Ornithine + Urea  (chloroplast)
   Genes: At4g08870
   Rhea 20569, 20570; KEGG R00551; MetaNetX MNXR95945
   Note: Imported from aragem model, gpr from Uniprot

2. L-arginine amidinohydrolase (reversible), EC 3.5.3.1
   L-Ornithine + Urea + 0.00931979 prot_Q9ZPF5 => H2O, water + L-Arginine  (chloroplast)
   Genes: At4g08870
   Rhea 20569, 20570; KEGG R00551; MetaNetX MNXR95945
   Note: Imported from aragem model, gpr from Uniprot

3. (spontaneous) (reversible)
   H2O, water + H+, proton + (S)-1-pyrroline-5-carboxylate => L-glutamic  (chloroplast)
   Rhea 28234, 28235; KEGG R03314; MetaNetX MNXR153703

4. L-ornithine:2-oxo-acid aminotransferase (reversible), EC 2.6.1.13
   Glutamate + L-glutamic + 0.44804 prot_standard => alpha-Ketoglutarate, 2-Oxoglutarate + L-Ornithine + H+, proton  (chloroplast)
   Rhea 25160, 25161; KEGG R00667; MetaNetX MNXR102220
   Note: Evidence and GPR from Uniprot or BRENDA

5. L-ornithine:2-oxo-acid aminotransferase, EC 2.6.1.13
   alpha-Ketoglutarate, 2-Oxoglutarate + L-Ornithine + H+, proton + 0.44804 prot_standard => Glutamate + L-glutamic  (chloroplast)
   Rhea 25160, 25161; KEGG R00667; MetaNetX MNXR102220
   Note: Evidence and GPR from Uniprot or BRENDA

6. (spontaneous)
   L-glutamic => H2O, water + H+, proton + (S)-1-pyrroline-5-carboxylate  (chloroplast)
   Rhea 28234, 28235; KEGG R03314; MetaNetX MNXR153703

Subsystem: MetaCyc:L-arginine degradation VI (arginase 2 pathway)